# Taurine and hypotaurine metabolism - Burkholderia pseudomallei 668
KEGG pathway bpd00430
Organism: Burkholderia pseudomallei 668 (Prokaryotes > Bacteria > Betaproteobacteria > Burkholderia)
Projected from a reference pathway through KEGG orthologs, so not all of it need apply to this organism.
Class: Metabolism > Metabolism of other amino acids

[Phosphate acetyltransferase-acetate kinase pathway, acetyl-CoA => acetate (module M00579, complete in this genome)]
(1) Acetyl-CoA <=> Acetyl phosphate. Acetyl-CoA + Orthophosphate <=> CoA + Acetyl phosphate (R00230, EC 2.3.1.8). Catalysed by phosphate acetyltransferase: BURPS668_A2798.
(2) Acetyl phosphate <=> Acetate. ATP + Acetate <=> ADP + Acetyl phosphate (R00315, EC 2.7.2.1). Catalysed by acetate kinase: ackA (BURPS668_A2799).

[Further reactions]
Taurine => 5-L-Glutamyl-taurine. (5-L-Glutamyl)-peptide + Taurine <=> Peptide + 5-L-Glutamyl-taurine (R01687, EC 2.3.2.2). Catalysed by gamma-glutamyltranspeptidase / glutathione hydrolase: ggt (BURPS668_0447), ggt (BURPS668_A1823), BURPS668_0731.
Taurine => Aminoacetaldehyde + Sulfite. Taurine + 2-Oxoglutarate + Oxygen <=> Sulfite + Aminoacetaldehyde + Succinate + CO2 (R05320, EC 1.14.11.17). Catalysed by taurine dioxygenase: BURPS668_A2223.
L-Alanine <=> Pyruvate. L-Alanine + NAD+ + H2O <=> Pyruvate + Ammonia + NADH + H+ (R00396, EC 1.4.1.1). Catalysed by alanine dehydrogenase: ald (BURPS668_A1536).

[Modules complete in this genome]
Phosphate acetyltransferase-acetate kinase pathway, acetyl-CoA => acetate (M00579)
